ecoli_k12_genome (kshitijtandon/fisabio-gapseq-workshop): LNT-DEGRADATION
Organism: an organism or community that the file does not name
13 reactions and 13 genes.

- H2O [cytosol] + ATP [cytosol] + LACT [extracellular space] -> Phosphate [cytosol] + H+ [cytosol] + ADP [cytosol] + LACT [cytosol]. ATP phosphohydrolase (disaccharide-importing) (EC 3.6.3.18), encoded by NP_414796.2 or NP_415376.4 or NP_415644.1 or NP_415826.1 or NP_415958.1 or NP_417907.2 or NP_418459.1.
- H2O + LACT -> D-Glucose + Galactose in the cytosol. Lactose galactohydrolase (EC 3.2.1.108), encoded by NP_414878.1 or YP_026199.1.
- H2O + LACT -> Galactose + ALPHA-D-GLUCOSE in the cytosol. Lactose galactohydrolase (EC 3.2.1.108), encoded by NP_414878.1 or YP_026199.1.
- H2O + LACT -> beta D-Galactose + ALPHA-D-GLUCOSE in the cytosol. Lactose galactohydrolase (EC 3.2.1.108), encoded by NP_414878.1 or YP_026199.1.
- H2O + LACT -> beta-D-Glucose + beta D-Galactose in the cytosol. Lactase (EC 3.2.1.108), encoded by NP_414878.1 or YP_026199.1.
- H2O [cytosol] + ATP [cytosol] + Amylotriose [extracellular space] -> Phosphate [cytosol] + H+ [cytosol] + ADP [cytosol] + Amylotriose [cytosol]. ATP phosphohydrolase (disaccharide-importing) (EC 3.6.3.18, 7.5.2.2), encoded by NP_414796.2 or NP_415286.1 or NP_415376.4 or NP_415644.1 or NP_415958.1 or NP_416917.1 or NP_417907.2 or NP_418459.1.
- H2O [cytosol] + ATP [cytosol] + Maltoheptaose [extracellular space] -> Phosphate [cytosol] + H+ [cytosol] + ADP [cytosol] + Maltoheptaose [cytosol]. ATP phosphohydrolase (disaccharide-importing) (EC 3.6.3.18, 7.5.2.2), encoded by NP_414796.2 or NP_415376.4 or NP_415644.1 or NP_415958.1 or NP_417907.2 or NP_418459.1.
- H2O [cytosol] + ATP [cytosol] + TRHL [extracellular space] -> Phosphate [cytosol] + H+ [cytosol] + TRHL [cytosol] + ADP [cytosol]. ATP phosphohydrolase (disaccharide-importing) (EC 3.6.3.18), encoded by NP_414796.2 or NP_415376.4 or NP_415644.1 or NP_415826.1 or NP_415958.1 or NP_417907.2 or NP_417910.1 or NP_418457.1 or NP_418459.1.
- H2O [cytosol] + ATP [cytosol] + Stachyose [extracellular space] -> Phosphate [cytosol] + H+ [cytosol] + ADP [cytosol] + Stachyose [cytosol]. ATP phosphohydrolase (disaccharide-importing) (EC 3.6.3.18, 7.5.2.2), encoded by NP_414796.2 or NP_415376.4 or NP_415644.1 or NP_415958.1 or NP_417907.2 or NP_418459.1.
- H2O [cytosol] + ATP [cytosol] + beta-Lactose [extracellular space] -> Phosphate [cytosol] + H+ [cytosol] + ADP [cytosol] + beta-Lactose [cytosol]. ATP phosphohydrolase (lbeta-lactose importing) (EC 3.6.3.18, 7.5.2.2), encoded by NP_414796.2 or NP_415376.4 or NP_415644.1 or NP_415958.1 or NP_417907.2 or NP_418459.1.
- H2O + beta-Lactose -> beta-D-Glucose + beta D-Galactose in the cytosol. Lactose galactohydrolase (EC 3.2.1.108), encoded by NP_414878.1 or YP_026199.1.
- H2O + beta-Lactose -> D-Glucose + Galactose in the cytosol. Lactose galactohydrolase (EC 3.2.1.108), encoded by NP_414878.1 or YP_026199.1.
- H2O [cytosol] + ATP [cytosol] + Lacto-N-biose [extracellular space] -> Phosphate [cytosol] + H+ [cytosol] + ADP [cytosol] + Lacto-N-biose [cytosol]. Lacto-N-biose ABC transporter (EC 3.6.3.18, 7.5.2.2), encoded by NP_414796.2 or NP_415376.4 or NP_415644.1 or NP_415958.1 or NP_417907.2 or NP_418459.1.

Genes: NP_414878.1, YP_026199.1, NP_414796.2, NP_415376.4, NP_415644.1, NP_415826.1, NP_415958.1, NP_417907.2, NP_418459.1, NP_415286.1, NP_416917.1, NP_417910.1, NP_418457.1